Cholesterol biosynthesis 3 (Kandustch-Russell pathway) in Homo sapiens
Subsystem of model (SysBioChalmers/EnzymeConstrained_humanModels), a genome-scale metabolic model of Homo sapiens. It holds 16 reactions and 9 genes.

1. HMR_1535, EC 1.3.1.72
   H+ + lanosterol + NADPH -> 24,25-dihydrolanosterol + NADP+  (cytosol)
   Genes: DHCR24

2. Sterol 14Alpha-Demethylase (HMR_1536), EC 1.14.13.70
   24,25-dihydrolanosterol + H+ + NADPH + O2 -> 4,4-dimethyl-14alpha-hydroxymethyl-5alpha-cholesta-8-en-3beta-ol + H2O + NADP+  (cytosol)
   Genes: CYP51A1

3. Sterol 14Alpha-Demethylase (HMR_1538), EC 1.14.13.70
   4,4-dimethyl-14alpha-hydroxymethyl-5alpha-cholesta-8-en-3beta-ol + H+ + NADPH + O2 -> 4,4-dimethyl-14alpha-formyl-5alpha-cholesta-8-en-3beta-ol + 2 H2O + NADP+  (cytosol)
   Genes: CYP51A1

4. Sterol 14Alpha-Demethylase (HMR_1539), EC 1.14.13.70
   4,4-dimethyl-14alpha-formyl-5alpha-cholesta-8-en-3beta-ol + NADPH + O2 -> 4,4-dimethyl-5alpha-cholesta-8,14-dien-3-beta-ol + formate + H2O + NADP+  (cytosol)
   Genes: CYP51A1

5. Delta14-Sterol Reductase (HMR_1540), EC 1.3.1.70
   4,4-dimethyl-5alpha-cholesta-8,14-dien-3-beta-ol + H+ + NADPH -> 4,4-dimethyl-5alpha-cholesta-8-en-3-beta-ol + NADP+  (cytosol)
   Genes: LBR or TM7SF2
   Evidence: PMID 11111101

6. Methylsterol Monooxygenase (HMR_1543), EC 1.14.13.72
   4,4-dimethyl-5alpha-cholesta-8-en-3-beta-ol + H+ + NADPH + O2 -> 4alpha-hydroxymethyl-4beta-methyl-5alpha-cholesta-8-en-3beta-ol + H2O + NADP+  (cytosol)
   Genes: MSMO1 or FAXDC2

7. Methylsterol Monooxygenase (HMR_1544), EC 1.14.13.72
   4alpha-hydroxymethyl-4beta-methyl-5alpha-cholesta-8-en-3beta-ol + H+ + NADPH + O2 -> 4alpha-formyl-4beta-methyl-5alpha-cholesta-8-en-3beta-ol + 2 H2O + NADP+  (cytosol)
   Genes: MSMO1 or FAXDC2

8. Methylsterol Monooxygenase (HMR_1545), EC 1.14.13.72
   4alpha-formyl-4beta-methyl-5alpha-cholesta-8-en-3beta-ol + H+ + NADPH + O2 -> 4alpha-carboxy-4beta-methyl-5alpha-cholesta-8-en-3beta-ol + H2O + NADP+  (cytosol)
   Genes: MSMO1 or FAXDC2

9. 3Beta-Hydroxysteroid-4Alpha-Carboxylate 3-Dehydrogenase (Decarboxylating) (HMR_1546), EC 1.1.1.170
   4alpha-carboxy-4beta-methyl-5alpha-cholesta-8-en-3beta-ol + NADP+ -> 4alpha-methyl-5alpha-cholesta-8-en-3-one + CO2 + H+ + NADPH  (cytosol)
   Genes: NSDHL

10. 3Beta-Hydroxysteroid 3-Dehydrogenase (HMR_1547), EC 1.1.1.270
   4alpha-methyl-5alpha-cholesta-8-en-3-one + H+ + NADPH -> 4alpha-methyl-cholesta-8-enol + NADP+  (cytosol)
   Genes: HSD17B7

11. Methylsterol Monooxygenase (HMR_1548), EC 1.14.13.72
   4alpha-methyl-cholesta-8-enol + H+ + NADPH + O2 -> 4alpha-hydroxymethyl-5alpha-cholesta-8-en-3beta-ol + H2O + NADP+  (cytosol)
   Genes: MSMO1 or FAXDC2

12. Methylsterol Monooxygenase (HMR_1549), EC 1.14.13.72
   4alpha-hydroxymethyl-5alpha-cholesta-8-en-3beta-ol + H+ + NADPH + O2 -> 4alpha-formyl-5alpha-cholesta-8-en-3beta-ol + 2 H2O + NADP+  (cytosol)
   Genes: MSMO1 or FAXDC2

13. Methylsterol Monooxygenase (HMR_1550), EC 1.14.13.72
   4alpha-formyl-5alpha-cholesta-8-en-3beta-ol + H+ + NADPH + O2 -> 4alpha-carboxy-5alpha-cholesta-8-en-3beta-ol + H2O + NADP+  (cytosol)
   Genes: MSMO1 or FAXDC2

14. 3Beta-Hydroxysteroid-4Alpha-Carboxylate 3-Dehydrogenase (Decarboxylating) (HMR_1551), EC 1.1.1.170
   4alpha-carboxy-5alpha-cholesta-8-en-3beta-ol + NADP+ -> 5alpha-cholesta-8-en-3-one + CO2 + H+ + NADPH  (cytosol)
   Genes: NSDHL

15. 3Beta-Hydroxysteroid 3-Dehydrogenase (HMR_1552), EC 1.1.1.270
   5alpha-cholesta-8-en-3-one + H+ + NADPH -> cholestenol + NADP+  (cytosol)
   Genes: HSD17B7

16. HMR_1553, EC 5.3.3.5
   cholestenol -> lathosterol  (cytosol)
   Genes: EBP
   Evidence: PMID 11111101, 12133002, 4475632, 5810070